One subsystem of AGORA2 Yersinia pseudotuberculosis IP 32953, a genome-scale metabolic model of Yersinia pseudotuberculosis IP 32953, version 2.01: 3 reactions and 3 genes.

- 2-Hydroxymuconate ⇌ 4-Oxalocrotonate in the cytosol. 4-oxalocrotonate tautomerase (EC 5.3.2.6), encoded by BZ17_RS14565. MetaNetX MNXR59574.
- Benzoylformate + proton ⇌ Benzaldehyde + Carbon dioxide in the cytosol. benzoylformate carboxy-lyase, encoded by BZ17_RS21500.
- 2-Carboxy-2,5-dihydro-5-oxofuran-2-acetate + proton → 5-Oxo-4,5-dihydrofuran-2-acetate + Carbon dioxide in the cytosol. 4-carboxymuconolactone decarboxylase (EC 4.1.1.44), encoded by BZ17_RS15905. MetaNetX MNXR228.

Genes: BZ17_RS14565, BZ17_RS21500, BZ17_RS15905

Subsystem: Benzoate degradation